MetaCyc:sucrose biosynthesis I (from photosynthesis) in an organism or community that the file does not name
Subsystem of Model Exported from COBRA Toolbox (emilpaulitz/PCM), a genome-scale metabolic model of an organism or community that the file does not name. It holds 19 reactions and 9 genes.

- H2O, water + Fructose 1,6-bisphosphate + 4.18033 prot_G00899 → Orthophosphate + 2 H+, proton + D-Fructose 6-phosphate in the chloroplast. D-Fructose-1,6-bisphosphate 1-phosphohydrolase (EC 3.1.3.11), encoded by ATBla_1_3G49660.
- NADH + H+, proton + 3-Phospho-D-glyceroyl phosphate + 0.140667 prot_G00062 → Orthophosphate + Glyceraldehyde 3-phosphate + NAD+ in the chloroplast. D-glyceraldehyde-3-phosphate:NAD+ oxidoreductase (phosphorylating) (reversible) (EC 1.2.1.12, 1.2.1.59), encoded by ATBla_1_1G25060.
- Orthophosphate + Glyceraldehyde 3-phosphate + NAD+ + 0.0862292 prot_G00062 → NADH + H+, proton + 3-Phospho-D-glyceroyl phosphate in the chloroplast. D-glyceraldehyde-3-phosphate:NAD+ oxidoreductase (phosphorylating) (EC 1.2.1.12, 1.2.1.59), encoded by ATBla_1_1G25060.
- NADH + H+, proton + 3-Phospho-D-glyceroyl phosphate + 0.140475 prot_G00017 → Orthophosphate + Glyceraldehyde 3-phosphate + NAD+ in the chloroplast. D-glyceraldehyde-3-phosphate:NAD+ oxidoreductase (phosphorylating) (reversible) (EC 1.2.1.12, 1.2.1.59), encoded by ATBla_1_1G71360.
- Orthophosphate + Glyceraldehyde 3-phosphate + NAD+ + 0.0861111 prot_G00017 → NADH + H+, proton + 3-Phospho-D-glyceroyl phosphate in the chloroplast. D-glyceraldehyde-3-phosphate:NAD+ oxidoreductase (phosphorylating) (EC 1.2.1.12, 1.2.1.59), encoded by ATBla_1_1G71360.
- 4 H+, proton + glycerone phosphate + Glyceraldehyde 3-phosphate + 1.22417 prot_G00516 → Fructose 1,6-bisphosphate in the chloroplast. D-fructose-1,6-bisphosphate D-glyceraldehyde-3-phosphate-lyase (glycerone-phosphate-forming) (reversible) (EC 4.1.2.13), encoded by ATBla_1_2G10120.
- Fructose 1,6-bisphosphate + 0.151835 prot_G00516 → 4 H+, proton + glycerone phosphate + Glyceraldehyde 3-phosphate in the chloroplast. D-fructose-1,6-bisphosphate D-glyceraldehyde-3-phosphate-lyase (glycerone-phosphate-forming) (EC 4.1.2.13), encoded by ATBla_1_2G10120.
- 4 H+, proton + glycerone phosphate + Glyceraldehyde 3-phosphate + 1.24014 prot_G00467 → Fructose 1,6-bisphosphate in the chloroplast. D-fructose-1,6-bisphosphate D-glyceraldehyde-3-phosphate-lyase (glycerone-phosphate-forming) (reversible) (EC 4.1.2.13), encoded by ATBla_1_2G21350.
- Fructose 1,6-bisphosphate + 0.153816 prot_G00467 → 4 H+, proton + glycerone phosphate + Glyceraldehyde 3-phosphate in the chloroplast. D-fructose-1,6-bisphosphate D-glyceraldehyde-3-phosphate-lyase (glycerone-phosphate-forming) (EC 4.1.2.13), encoded by ATBla_1_2G21350.
- 4 H+, proton + glycerone phosphate + Glyceraldehyde 3-phosphate + 1.24274 prot_G00981 → Fructose 1,6-bisphosphate in the chloroplast. D-fructose-1,6-bisphosphate D-glyceraldehyde-3-phosphate-lyase (glycerone-phosphate-forming) (reversible) (EC 4.1.2.13), encoded by ATBla_1_4G45840.
- Fructose 1,6-bisphosphate + 0.154139 prot_G00981 → 4 H+, proton + glycerone phosphate + Glyceraldehyde 3-phosphate in the chloroplast. D-fructose-1,6-bisphosphate D-glyceraldehyde-3-phosphate-lyase (glycerone-phosphate-forming) (EC 4.1.2.13), encoded by ATBla_1_4G45840.
- Adenosine 5-diphosphate + 3-Phospho-D-glyceroyl phosphate + 0.00435667 prot_G00392 → Adenosine 5-triphosphate + 3-Phosphoglycerate in the chloroplast. ATP:3-phospho-D-glycerate 1-phosphotransferase (reversible) (EC 2.7.2.3), encoded by ATBla_1_1G51300.
- Adenosine 5-triphosphate + 3-Phosphoglycerate + 0.135432 prot_G00392 → Adenosine 5-diphosphate + 3-Phospho-D-glyceroyl phosphate in the chloroplast. ATP:3-phospho-D-glycerate 1-phosphotransferase (EC 2.7.2.3), encoded by ATBla_1_1G51300.
- Adenosine 5-diphosphate + 3-Phospho-D-glyceroyl phosphate + 0.00436922 prot_G00926 → Adenosine 5-triphosphate + 3-Phosphoglycerate in the chloroplast. ATP:3-phospho-D-glycerate 1-phosphotransferase (reversible) (EC 2.7.2.3), encoded by ATBla_1_3G21590.
- Adenosine 5-triphosphate + 3-Phosphoglycerate + 0.135823 prot_G00926 → Adenosine 5-diphosphate + 3-Phospho-D-glyceroyl phosphate in the chloroplast. ATP:3-phospho-D-glycerate 1-phosphotransferase (EC 2.7.2.3), encoded by ATBla_1_3G21590.
- UDP-Glucose + D-Fructose 6-phosphate + 0.44804 prot_standard → Uridine diphosphate + H+, proton + Sucrose 6'-phosphate in the chloroplast. UDP-glucose:D-fructose-6-phosphate 2-alpha-D-glucosyltransferase (EC 2.4.1.14), no gene assigned. Evidence and GPR from Uniprot or BRENDA
- H2O, water + Sucrose 6'-phosphate + 0.44804 prot_standard → Orthophosphate + 2 H+, proton + Sucrose in the chloroplast. sucrose-6F-phosphate phosphohydrolase (EC 3.1.3.24), no gene assigned. Evidence and GPR from Uniprot or BRENDA
- D-Fructose 6-phosphate + 0.0239154 prot_G01139 → alpha-D-Glucose 6-phosphate in the chloroplast. alpha-D-Glucose 6-phosphate ketol-isomerase (reversible) (EC 5.3.1.9), encoded by ATBla_1_4G31460.
- alpha-D-Glucose 6-phosphate + 0.00466817 prot_G01139 → D-Fructose 6-phosphate in the chloroplast. alpha-D-Glucose 6-phosphate ketol-isomerase (EC 5.3.1.9), encoded by ATBla_1_4G31460.